AGORA2 Streptococcus pneumoniae MNZ37: Glutathione metabolism
Organism: Streptococcus pneumoniae MNZ37
5 reactions and 3 genes.

- L-cysteinylglycine + Water → L-cysteine + Glycine in the cytosol. Alanyl Aminopeptidase (Cys-Gly) (EC 3.4.11.1, 3.4.11.2, 3.4.11.23, 3.4.13.-, 3.4.13.18), encoded by SP5UMMC_RS0110150 or SP5UMMC_RS0105665. Rhea 28786; KEGG R00899; MetaNetX MNXR95828.
- ATP + L-cysteine + L-glutamate → ADP + gamma-L-Glutamyl-L-cysteine + proton + hydrogenphosphate in the cytosol. Gamma-Glutamylcysteine Synthetase (EC 6.3.2.2), no gene assigned. Rhea 13288; KEGG R00894; MetaNetX MNXR100074.
- ATP + gamma-L-Glutamyl-L-cysteine + Glycine → ADP + Reduced glutathione + proton + hydrogenphosphate in the cytosol. Glutathione Synthetase (EC 6.3.2.3), no gene assigned. Rhea 13560; KEGG R00497; MetaNetX MNXR100450.
- 2 Reduced glutathione + Nicotinamide adenine dinucleotide phosphate ⇌ Oxidized glutathione + proton + Nicotinamide adenine dinucleotide phosphate - reduced in the cytosol. glutathione disulfide reductase (EC 1.8.1.7), encoded by SP5UMMC_RS0104380. MetaNetX MNXR2826.
- L-cysteinylglycine + L-glutamate → Reduced glutathione + Water in the cytosol. Gamma-glutamyltransferase (EC 2.3.2.2), no gene assigned. MetaNetX MNXR31648.